Pathway: Degradation of aromatic compounds - Chromobacterium subtsugae
KEGG pathway csut01220
Organism: Chromobacterium subtsugae (Prokaryotes > Bacteria > Betaproteobacteria > Chromobacterium)
Derived from the reference map by orthology, which does not show that the pathway is active here.
Only part of this genome's gene assignments is listed here.
Class: Pathway map

## Reactions
- Catechol => 2-Hydroxymuconate semialdehyde. Catechol + Oxygen <=> 2-Hydroxymuconate semialdehyde (R00816, EC 1.13.11.2). Catalysed by catechol 2,3-dioxygenase: U6115_10305.
- Acetaldehyde => Acetyl-CoA. Acetaldehyde + CoA + NAD+ <=> Acetyl-CoA + NADH + H+ (R00228, EC 1.2.1.10). Catalysed by acetaldehyde dehydrogenase / alcohol dehydrogenase: adhE (U6115_18930).
- 4-Methylcatechol => 2-Hydroxy-5-methyl-cis,cis-muconic semialdehyde. 4-Methylcatechol + Oxygen <=> 2-Hydroxy-5-methyl-cis,cis-muconic semialdehyde (R05295, EC 1.13.11.2). Catalysed by catechol 2,3-dioxygenase: U6115_10305.
- 2-Hydroxy-6-ketononatrienedioate => 2-Hydroxy-2,4-pentadienoate. 2-Hydroxy-6-ketononatrienedioate + H2O <=> 2-Hydroxy-2,4-pentadienoate + Fumarate (R06789, EC 3.7.1.14). Catalysed by 2-hydroxy-6-oxonona-2,4-dienedioate hydrolase: U6115_22275.
- Succinate + 2-Hydroxy-2,4-pentadienoate => 2-Hydroxy-6-oxonona-2,4-diene-1,9-dioate. 2-Hydroxy-2,4-pentadienoate + Succinate <=> 2-Hydroxy-6-oxonona-2,4-diene-1,9-dioate + H2O (R02603, EC 3.7.1.14). Catalysed by 2-hydroxy-6-oxonona-2,4-dienedioate hydrolase: U6115_22275.
- 2,3-Dihydroxytoluene => 2-Hydroxy-6-keto-2,4-heptadienoate. 2,3-Dihydroxytoluene + Oxygen <=> 2-Hydroxy-6-keto-2,4-heptadienoate (R04089, EC 1.13.11.2). Catalysed by catechol 2,3-dioxygenase: U6115_10305.
- 3-Vinylcatechol => 2-Hydroxy-6-oxoocta-2,4,7-trienoate. 3-Vinylcatechol + Oxygen <=> 2-Hydroxy-6-oxoocta-2,4,7-trienoate (R05404, EC 1.13.11.2). Catalysed by catechol 2,3-dioxygenase: U6115_10305.
- 1-Hydroxymethylnaphthalene => 1-Naphthaldehyde. 1-Hydroxymethylnaphthalene + NAD+ <=> 1-Naphthaldehyde + NADH + H+ (R06917, EC 1.1.1.1). Catalysed by S-(hydroxymethyl)glutathione dehydrogenase / alcohol dehydrogenase: U6115_03515; acetaldehyde dehydrogenase / alcohol dehydrogenase: adhE.
- (2-Naphthyl)methanol => 2-Naphthaldehyde. (2-Naphthyl)methanol + NAD+ <=> 2-Naphthaldehyde + NADH + H+ (R06927, EC 1.1.1.1). Catalysed by S-(hydroxymethyl)glutathione dehydrogenase / alcohol dehydrogenase: U6115_03515; acetaldehyde dehydrogenase / alcohol dehydrogenase: adhE.
